1196163.3 (emmamglass/PATHGENN): Biotin metabolism
Organism: Listeria monocytogenes serotype 1/2b str. 10-0810
3 reactions and 3 genes.
The model file names no subsystems; reactions are grouped by the subsystem or pathway that their identifiers have in BiGG, VMH, KEGG or MetaCyc, so a group may be only a fragment of its pathway.
Identifiers like sgl:SG1466 are KEGG genes, often of other species, which seem to stand in for this genome's matching genes.

1. 7,8-Diaminononanoate:carbon-dioxide cyclo-ligase, EC 6.3.3.3
   7-8-Diaminononanoate + ATP + CO2 -> Dethiobiotin + ADP + Phosphate + 3 H+  (cytosol)
   Genes: sgl:SG1466

2. Biotin:CoA ligase (AMP-forming), EC 6.2.1.11, 6.3.4.10, 6.3.4.11
   BIOT + ATP -> Biotinyl-5-AMP + PPi  (cytosol)
   Genes: wci:WS105_0555 or lmh:LMHCC_0653

3. Biotinyl-5'-AMP:apo-[carboxylase] ligase (AMP-forming), EC 6.3.4.10, 6.3.4.11, 6.3.4.15
   Apo-[carboxylase] + Biotinyl-5-AMP <-> AMP + 2 H+ + Holo-[carboxylase]  (cytosol)
   Genes: wci:WS105_0555 or lmh:LMHCC_0653

Genes: sgl:SG1466, wci:WS105_0555, lmh:LMHCC_0653